One subsystem of Path2Models BMID000000140932, a genome-scale metabolic model of Niastella koreensis (strain DSM 17620 / KACC 11465 / GR20-10): 24 reactions and 41 genes.
The model assigns no subsystems; reactions are grouped by the KEGG pathway of their KEGG reaction, so a group may be only a fragment of its pathway. Arrows are two-way because the pipeline did not curate directions.

reaction | equation | compartment | EC | gene rule | PMID
pyruvate:pyruvate acetaldehydetransferase (decarboxylating) | H(+) + 2 pyruvate <=> CO(2) + 2-acetyllactate | intracellular | 2.2.1.6, 4.1.3.18 | Niako_0103 or Niako_0105 or Niako_4237 or MetaCyc_GHC3_105_MONOMER or MetaCyc_GHC3_107_MONOMER or MetaCyc_GHC3_4274_MONOMER | -
2,3-Dihydroxy-3-methylbutanoate:NADP+ oxidoreductase (isomerizing) | H(+) + 2-acetyllactate + NADPH <=> NADP(+) + 2,3-dihydroxy-3-methylbutanoate | intracellular | 1.1.1.86 | Niako_0106 or MetaCyc_GHC3_108_MONOMER | -
2,3-Dihydroxy-3-methylbutanoate hydro-lyase | 2,3-dihydroxy-3-methylbutanoate <=> H2O + 3-methyl-2-oxobutanoate | intracellular | 4.2.1.9 | Niako_0102 or Niako_2843 or MetaCyc_GHC3_104_MONOMER or MetaCyc_GHC3_2866_MONOMER | -
L-Valine:2-oxoglutarate aminotransferase | 3-methyl-2-oxobutanoate + L-glutamate <=> L-valine zwitterion + 2-oxoglutarate | intracellular | 2.6.1.42, 2.6.1.6 | Niako_4696 or Niako_5073 or Niako_5818 or MetaCyc_GHC3_4735_MONOMER or MetaCyc_GHC3_5879_MONOMER | -
5,10-Methylenetetrahydrofolate:3-methyl-2-oxobutanoate hydroxymethyltransferase | (6R)-5,10-methylenetetrahydrofolate + H2O + 3-methyl-2-oxobutanoate <=> (6S)-5,6,7,8-tetrahydrofolate + 2-dehydropantoate | intracellular | 2.1.2.11 | Niako_2585 or MetaCyc_GHC3_2608_MONOMER | -
(R)-Pantoate:NADP+ 2-oxidoreductase | H(+) + NADPH + 2-dehydropantoate <=> NADP(+) + (R)-pantoate | intracellular | 1.1.1.169 | Niako_4263 or MetaCyc_GHC3_4300_MONOMER | -
5,6-Dihydrouracil:NADP+ oxidoreductase | H(+) + uracil + NADPH <=> NADP(+) + 5,6-dihydrouracil | intracellular | 1.3.1.1, 1.3.1.2 | MetaCyc_GHC3_465_MONOMER | -
5,6-Dihydrouracil amidohydrolase | H2O + 5,6-dihydrouracil <=> H(+) + N-carbamoyl-beta-alaninate | intracellular | 3.5.2.2 | Niako_0458 or MetaCyc_GHC3_462_MONOMER | -
N-Carbamoyl-beta-alanine amidohydrolase | 2 H(+) + H2O + N-carbamoyl-beta-alaninate <=> CO(2) + beta-alanine zwitterion + NH4(+) | intracellular | 3.5.1.6 | MetaCyc_GHC3_463_MONOMER | -
(R)-Pantoate:beta-alanine ligase (AMP-forming) | H(+) + diphosphate(3-) + AMP + (R)-pantothenate <=> beta-alanine zwitterion + ATP + (R)-pantoate | intracellular | 6.3.2.1 | Niako_1525 or MetaCyc_GHC3_1543_MONOMER | -
L-aspartate 1-carboxy-lyase (beta-alanine-forming) | H(+) + L-aspartate(1-) <=> CO(2) + beta-alanine zwitterion | intracellular | 4.1.1.11, 4.1.1.15 | Niako_1524 | -
Pantothenate amidohydrolase | H2O + (R)-pantothenate <=> beta-alanine zwitterion + (R)-pantoate | intracellular | 3.5.1.22 | Niako_1525 | -
N-[(R)-4'-Phosphopantothenoyl]-L-cysteine carboxy-lyase | H(+) + N-[(R)-4-phosphonatopantothenoyl]-L-cysteinate <=> CO(2) + D-pantetheine 4'-phosphate | intracellular | 4.1.1.36 | Niako_5110 or MetaCyc_GHC3_5161_MONOMER | -
ATP:pantothenate 4'-phosphotransferase | H(+) + D-pantetheine 4'-phosphate + ADP <=> pantetheine + ATP | intracellular | 2.7.1.33, 2.7.1.34 | Niako_6548 | -
ATP:pantetheine-4'-phosphate adenylyltransferase | H(+) + ATP + D-pantetheine 4'-phosphate <=> diphosphate(3-) + 3'-dephospho-CoA(2-) | intracellular | 2.7.7.3 | Niako_1168 or MetaCyc_GHC3_1185_MONOMER | -
ATP:dephospho-CoA 3'-phosphotransferase | H(+) + CoA + ADP <=> ATP + 3'-dephospho-CoA(2-) | intracellular | 2.7.1.24 | Niako_1004 or MetaCyc_GHC3_1019_MONOMER | -
Dephospho-CoA nucleotidohydrolase | H2O + 3'-dephospho-CoA(2-) <=> 2 H(+) + AMP + D-pantetheine 4'-phosphate | intracellular | 3.6.1.9 | Niako_1168 | -
[Acyl-carrier-protein] 4'-pantetheine-phosphohydrolase | H2O + holo-[acyl-carrier protein] <=> apo-[acyl-carrier protein] + D-pantetheine 4'-phosphate | intracellular | 3.1.4.14 | MetaCyc_GHC3_6645_MONOMER | -
CoA:apo-[acyl-carrier-protein] pantetheinephosphotransferase | CoA + apo-[acyl-carrier protein] <=> adenosine 3',5'-bisphosphate + holo-[acyl-carrier protein] | intracellular | 2.7.8.-, 2.7.8.7 | Niako_2323 or MetaCyc_GHC3_433_MONOMER or MetaCyc_GHC3_1534_MONOMER or MetaCyc_GHC3_2346_MONOMER | -
(R)-4'-Phosphopantothenate:L-cysteine ligase | H(+) + diphosphate(3-) + AMP + N-[(R)-4-phosphonatopantothenoyl]-L-cysteinate <=> ATP + (R)-4'-phosphopantothenate + L-cysteine zwitterion | intracellular | 6.3.2.5 | Niako_5110 | -
(R)-4'-Phosphopantothenate:L-cysteine ligase | (R)-4'-phosphopantothenate + L-cysteine zwitterion + CTP(3-) <=> H(+) + diphosphate(3-) + CMP + N-[(R)-4-phosphonatopantothenoyl]-L-cysteinate | intracellular | 6.3.2.5 | Niako_5110 or MetaCyc_GHC3_5161_MONOMER | -
ATP:pantothenate 4'-phosphotransferase | H(+) + N-[(R)-4-phosphonatopantothenoyl]-L-cysteinate + ADP <=> ATP + N-[(R)-pantothenoyl]-L-cysteinate | intracellular | 2.7.1.33 | Niako_6548 | -
ATP:pantothenate 4'-phosphotransferase | H(+) + (R)-4'-phosphopantothenate + ADP <=> ATP + (R)-pantothenate | intracellular | 2.7.1.33 | Niako_6548 or MetaCyc_GHC3_6618_MONOMER | -
5,6-Dihydrouracil:NAD+ oxidoreductase | H(+) + NADH(2-) + uracil <=> 5,6-dihydrouracil + NAD(+) | intracellular | 1.3.1.1 | MetaCyc_GHC3_465_MONOMER | -

Genes: Niako_0458, MetaCyc_GHC3_462_MONOMER, Niako_4696, Niako_5073, Niako_5818, MetaCyc_GHC3_4735_MONOMER, MetaCyc_GHC3_5879_MONOMER, Niako_0102, Niako_2843, MetaCyc_GHC3_104_MONOMER, MetaCyc_GHC3_2866_MONOMER, Niako_0103, Niako_0105, Niako_4237, MetaCyc_GHC3_105_MONOMER, MetaCyc_GHC3_107_MONOMER, MetaCyc_GHC3_4274_MONOMER, Niako_1525, MetaCyc_GHC3_1543_MONOMER, Niako_1524, Niako_1004, MetaCyc_GHC3_1019_MONOMER, Niako_6548, Niako_5110, MetaCyc_GHC3_5161_MONOMER, MetaCyc_GHC3_6618_MONOMER, Niako_4263, MetaCyc_GHC3_4300_MONOMER, Niako_2585, MetaCyc_GHC3_2608_MONOMER, Niako_0106, MetaCyc_GHC3_108_MONOMER, Niako_1168, MetaCyc_GHC3_1185_MONOMER, Niako_2323, MetaCyc_GHC3_433_MONOMER, MetaCyc_GHC3_1534_MONOMER, MetaCyc_GHC3_2346_MONOMER, MetaCyc_GHC3_465_MONOMER, MetaCyc_GHC3_6645_MONOMER, MetaCyc_GHC3_463_MONOMER

Subsystem: Pantothenate and CoA biosynthesis